Gut microbiome atlas model msp_1365: Butanoate metabolism
Organism: Megasphaera sp. UBA1696 (metagenomic species pangenome msp_1365)
12 reactions.
The model file names no subsystems; reactions are grouped by the subsystem or pathway that their identifiers have in BiGG, VMH, KEGG or MetaCyc, so a group may be only a fragment of its pathway.

1. butyraldehyde:NAD+ oxidoreductase (CoA-acetylating) (rxn00869), EC 1.2.1.10, 1.2.1.57
   NAD + CoA + Butanal => NADH + H+ + Butyryl-CoA  (cytosol)

2. 4-Hydroxybutanoate:NAD+ oxidoreductase (rxn01201), EC 1.1.1.61
   NADH + H+ + 4-Oxobutanoate => NAD + 4-Hydroxybutanoate  (cytosol)

3. acetyl-CoA: 4-hydroxybutanoate CoA transferase (rxn03641), EC 2.8.3.-
   Acetyl-CoA + 4-Hydroxybutanoate <=> Acetate + 4-Hydroxybutyryl-CoA  (cytosol)

4. (E)-Glutaconate CoA-transferase (rxn02810), EC 2.8.3.12
   Acetyl-CoA + 2-Hydroxyglutarate <=> Acetate + 2-Hydroxyglutaryl-CoA  (cytosol)

5. rxn02768, EC 4.2.1.-
   H2O + Glutaconyl-1-CoA <=> 2-Hydroxyglutaryl-CoA  (cytosol)

6. 4-hydroxybutyryl-CoA dehydratase (rxn03642), EC 4.2.1.120
   4-Hydroxybutyryl-CoA <=> H2O + 3-Butenoyl-CoA  (cytosol)

7. Vinylacetyl-CoA delta3-delta2-isomerase (rxn02171), EC 5.3.3.3
   3-Butenoyl-CoA <=> Crotonyl-CoA  (cytosol)

8. (R,R)-Butane-2,3-diol:NAD+ oxidoreductase (rxn02112), EC 1.1.1.4
   NAD + BDOH <=> NADH + H+ + ACTN  (cytosol)

9. (S,S)-Butane-2,3-diol:NAD+ oxidoreductase (rxn01686), EC 1.1.1.76
   NADH + H+ + ACTN => NAD + (S,S)-2,3-Butanediol  (cytosol)

10. rxn02527, EC 1.1.1.-
   NADH + H+ + Butanal => NAD + n-Butanol  (cytosol)

11. rxn02528, EC 1.1.1.-
   NADPH + H+ + Butanal <=> NADP + n-Butanol  (cytosol)

12. 3-Butyn-1-al:NAD+ oxidoreductase (rxn03468), EC 1.2.1.3
   H2O + NAD + 3-Butyn-1-al => NADH + 2 H+ + 3-Butynoate  (cytosol)